A KEGG organism pathway
Organism: Glaesserella parasuis ZJ0906 (Prokaryotes > Bacteria > other Gammaproteobacteria > Glaesserella)
The steps and any description are KEGG's general ones. This genome's genes are matched to them by orthology.

Reaction sequence 1:
(1) beta-D-Glucose 6-phosphate => D-Glucono-1,5-lactone 6-phosphate. beta-D-Glucose 6-phosphate + NADP+ <=> D-Glucono-1,5-lactone 6-phosphate + NADPH + H+ (R02736, EC 1.1.1.363, 1.1.1.49). Catalysed by glucose-6-phosphate 1-dehydrogenase: K756_02465. Alternatively: beta-D-Glucose 6-phosphate + NAD+ <=> D-Glucono-1,5-lactone 6-phosphate + NADH + H+ (R10907, EC 1.1.1.363). Catalysed by glucose-6-phosphate 1-dehydrogenase: K756_02465.
(2) D-Glucono-1,5-lactone 6-phosphate => 6-Phospho-D-gluconate. D-Glucono-1,5-lactone 6-phosphate + H2O <=> 6-Phospho-D-gluconate (R02035, EC 3.1.1.31). Catalysed by 6-phosphogluconolactonase: K756_02470.
(3) 6-Phospho-D-gluconate => D-Ribulose 5-phosphate. 6-Phospho-D-gluconate + NADP+ <=> D-Ribulose 5-phosphate + CO2 + NADPH + H+ (R01528, EC 1.1.1.44). Catalysed by 6-phosphogluconate dehydrogenase: K756_02495. Alternatively: 6-Phospho-D-gluconate + NAD+ <=> D-Ribulose 5-phosphate + CO2 + NADH + H+ (R10221, EC 1.1.1.343). Catalysed by 6-phosphogluconate dehydrogenase: K756_02495.
(4) D-Ribulose 5-phosphate <=> D-Xylulose 5-phosphate (R01529, EC 5.1.3.1). Catalysed by ribulose-phosphate 3-epimerase: K756_11960.
(5) From the product of step 3: D-Ribulose 5-phosphate <=> D-Ribose 5-phosphate. D-Ribose 5-phosphate <=> D-Ribulose 5-phosphate (R01056, EC 5.3.1.6). Catalysed by ribose 5-phosphate isomerase A: K756_01560.
(6) D-Ribose 5-phosphate + D-Xylulose 5-phosphate <=> Sedoheptulose 7-phosphate + D-Glyceraldehyde 3-phosphate. Sedoheptulose 7-phosphate + D-Glyceraldehyde 3-phosphate <=> D-Ribose 5-phosphate + D-Xylulose 5-phosphate (R01641, EC 2.2.1.1). Catalysed by transketolase: K756_02215.
(7) Sedoheptulose 7-phosphate + D-Glyceraldehyde 3-phosphate <=> D-Erythrose 4-phosphate + D-Fructose 6-phosphate (R08575, EC 2.2.1.2). Catalysed by transaldolase: K756_01605.
(8) D-Erythrose 4-phosphate + D-Xylulose 5-phosphate <=> D-Fructose 6-phosphate + D-Glyceraldehyde 3-phosphate. D-Fructose 6-phosphate + D-Glyceraldehyde 3-phosphate <=> D-Erythrose 4-phosphate + D-Xylulose 5-phosphate (R01067, EC 2.2.1.1). Catalysed by transketolase: K756_02215.
(9) D-Fructose 6-phosphate <=> alpha-D-Glucose 6-phosphate. alpha-D-Glucose 6-phosphate <=> D-Fructose 6-phosphate (R13199, EC 5.3.1.9). Catalysed by glucose-6-phosphate isomerase: pgi (K756_00760).
(10) alpha-D-Glucose 6-phosphate <=> beta-D-Glucose 6-phosphate (R02739, EC 5.3.1.9). Catalysed by glucose-6-phosphate isomerase: pgi.

Reaction sequence 2 (genes listed for only part of it):
(1) D-Ribulose 5-phosphate + Formaldehyde <=> D-arabino-Hex-3-ulose 6-phosphate. Reaction R05338. No gene is listed for this step.
(2) D-arabino-Hex-3-ulose 6-phosphate <=> D-Fructose 6-phosphate. Reaction R05339. No gene is listed for this step.
(3) D-Fructose 6-phosphate => D-Fructose 1,6-bisphosphate. ATP + D-Fructose 6-phosphate <=> ADP + D-Fructose 1,6-bisphosphate (R00756, EC 2.7.1.11). Catalysed by 6-phosphofructokinase 1: K756_07770.
(4) D-Fructose 1,6-bisphosphate <=> D-Glyceraldehyde 3-phosphate. D-Fructose 1,6-bisphosphate <=> Glycerone phosphate + D-Glyceraldehyde 3-phosphate (R01068, EC 4.1.2.13). Catalysed by fructose-bisphosphate aldolase, class II: K756_08030.

Further reactions:
  D-Ribose 5-phosphate <=> 5-Phospho-alpha-D-ribose 1-diphosphate. ATP + D-Ribose 5-phosphate <=> AMP + 5-Phospho-alpha-D-ribose 1-diphosphate (R01049, EC 2.7.6.1). Catalysed by ribose-phosphate pyrophosphokinase: K756_08805.
  D-Fructose 1,6-bisphosphate => D-Fructose 6-phosphate. D-Fructose 1,6-bisphosphate + H2O <=> D-Fructose 6-phosphate + Orthophosphate (R00762, EC 3.1.3.11). Catalysed by fructose-1,6-bisphosphatase II: glpX (K756_05200); fructose-1,6-bisphosphatase I: K756_00660.
  alpha-D-Glucose 6-phosphate <=> beta-D-Fructose 6-phosphate (R02740, EC 5.3.1.9). Catalysed by glucose-6-phosphate isomerase: pgi.
  D-Ribose <=> D-Ribose 5-phosphate. ATP + D-Ribose <=> ADP + D-Ribose 5-phosphate (R01051, EC 2.7.1.15). Catalysed by ribokinase: K756_11110.
  2-Deoxy-D-ribose 5-phosphate <=> D-Glyceraldehyde 3-phosphate. 2-Deoxy-D-ribose 5-phosphate <=> D-Glyceraldehyde 3-phosphate + Acetaldehyde (R01066, EC 4.1.2.4). Catalysed by deoxyribose-phosphate aldolase: K756_00555.
  Deoxyribose <=> 2-Deoxy-D-ribose 5-phosphate. 2-Deoxy-D-ribose 5-phosphate + ADP <=> Deoxyribose + ATP (R02750, EC 2.7.1.15). Catalysed by ribokinase: K756_11110.

Name of this pathway: Pentose phosphate pathway - Glaesserella parasuis ZJ0906
KEGG pathway hpaz00030
Class: Metabolism > Carbohydrate metabolism

Modules complete in this genome:
  Pentose phosphate pathway (Pentose phosphate cycle) (M00004)
  PRPP biosynthesis, ribose-5P => PRPP (M00005)
  Pentose phosphate pathway, oxidative phase, glucose-6P => ribulose-5P (M00006)
  Pentose phosphate pathway, non-oxidative phase, fructose-6P => ribose-5P (M00007)
